PEP-dependent transporter in an organism or community that the file does not name
Subsystem of MYb176 (Mvgnu/glyclact), a genome-scale metabolic model of an organism or community that the file does not name. It holds 4 reactions and 6 genes.
The model file names no subsystems; reactions are grouped by the subsystem or pathway that their identifiers have in BiGG, VMH, KEGG or MetaCyc, so a group may be only a fragment of its pathway.

1. CELLBpts_2
   Cellobiose [extracellular space] + 2 H+ [cytosol] + Phosphoenolpyruvate [cytosol] => Cellobiose 6 phosphate C12H21O14P [cytosol] + Pyruvate [cytosol]
   Genes: GAPJFNCP_01839 or GAPJFNCP_02395 or (GAPJFNCP_01839 and GAPJFNCP_04387)

2. GLCADpts
   Alpha D-glucose [extracellular space] + Phosphoenolpyruvate [cytosol] => Alpha-D-glucose 6 phosphate [cytosol] + Pyruvate [cytosol]
   Genes: GAPJFNCP_01065 or GAPJFNCP_03945

3. D-sorbitol transport via PEP:Pyr PTS (SBTpts)
   Phosphoenolpyruvate [cytosol] + D-Sorbitol [extracellular space] => Pyruvate [cytosol] + D-Sorbitol 6-phosphate [cytosol]
   Genes: GAPJFNCP_02024
   MetaNetX MNXR104290

4. UACCpts
   H2O [cytosol] + Phosphoenolpyruvate [cytosol] + UDP-N-acetyl-3-O-(1-carboxyvinyl)-D-glucosamine [extracellular space] => 3 H+ [cytosol] + Phosphate [cytosol] + Pyruvate [cytosol] + UDP-N-acetyl-3-O-(1-carboxyvinyl)-D-glucosamine [cytosol]

Genes: GAPJFNCP_01839, GAPJFNCP_02395, GAPJFNCP_04387, GAPJFNCP_01065, GAPJFNCP_03945, GAPJFNCP_02024